1520827.0 (lanl/friendlyNets): Nicotinate and nicotinamide metabolism
Organism: Lachnospiraceae bacterium XBB1006
14 reactions and 9 genes.
The model file names no subsystems; reactions are grouped by the subsystem or pathway that their identifiers have in BiGG, VMH, KEGG or MetaCyc, so a group may be only a fragment of its pathway.

1. N-Ribosylnicotinamide:orthophosphate ribosyltransferase (rxn01646_c0), EC 2.4.2.1
   N-Ribosylnicotinamide + Phosphate <-> Nicotinamide + H+ + Ribose 1-phosphate  (cytosol)
   Genes: SFQ24718.1

2. Nicotinate D-ribonucleoside:orthophosphate ribosyltransferase (rxn01647_c0), EC 2.4.2.1
   Nicotinate D-ribonucleoside + Phosphate <-> H+ + Niacin + Ribose 1-phosphate  (cytosol)
   Genes: SFQ24718.1

3. nicotinic acid mononucleotide pyrophosphorylase (rxn08981_c0), EC 2.4.2.11, 6.3.4.21
   Niacin + H2O + ATP + PRPP -> ADP + Phosphate + PPi + H+ + Nicotinate ribonucleotide  (cytosol)
   Genes: SFQ04996.1

4. ATP:nicotinamide-nucleotide adenylyltransferase (rxn02155_c0), EC 2.7.7.1, 2.7.7.18
   ATP + Nicotinate ribonucleotide <-> Deamido-NAD + PPi  (cytosol)
   Genes: SFP93813.1

5. deamido-NAD+:ammonia ligase (AMP-forming) (rxn00138_c0), EC 6.3.1.5, 6.3.5.1
   ATP + NH3 + Deamido-NAD -> NAD + PPi + AMP + 2 H+  (cytosol)
   Genes: SFQ15043.1

6. Nicotinate D-ribonucleotide:diphosphate phosphoribosyltransferase (rxn01265_c0), EC 2.4.2.11
   PPi + Nicotinate ribonucleotide <-> PRPP + Niacin  (cytosol)
   Genes: SFQ04996.1

7. Nicotinate-nucleotide:pyrophosphate phosphoribosyltransferase (carboxylating) (rxn02402_c0), EC 2.4.2.19
   H+ + PRPP + Quinolinate -> Nicotinate ribonucleotide + CO2 + PPi  (cytosol)
   Genes: SFQ45737.1

8. NAD+ phosphohydrolase (rxn00076_c0), EC 3.6.1.22, 3.6.1.9
   H2O + NAD -> AMP + 2 H+ + Nicotinamide ribonucleotide  (cytosol)
   Genes: SFQ41157.1

9. ATP:nicotinamide-nucleotide adenylyltransferase (rxn00105_c0), EC 2.7.7.1, 2.7.7.18
   Nicotinamide ribonucleotide + ATP -> NAD + PPi  (cytosol)
   Genes: SFP93813.1

10. ATP:NAD+ 2'-phosphotransferase (rxn00077_c0), EC 2.7.1.23
   ATP + NAD -> NADP + ADP + H+  (cytosol)
   Genes: SFP95737.1

11. L-aspartate:oxygen oxidoreductase (rxn00338_c0), EC 1.4.3.16
   O2 + L-Aspartate -> H2O2 + H+ + Iminoaspartate  (cytosol)
   Genes: SFQ45722.1

12. glycerone phosphate:iminosuccinate alkyltransferase (cyclizing) (rxn02988_c0), EC 2.5.1.72
   Glycerone-phosphate + Iminoaspartate -> Quinolinate + 2 H2O + Phosphate  (cytosol)
   Genes: SFQ45706.1

13. L-aspartate:NADP+ oxidoreductase (deaminating) (rxn05117_c0), EC 1.4.1.21
   NADP + L-Aspartate -> NADPH + 2 H+ + Iminoaspartate  (cytosol)

14. nicotinate D-ribonucleoside ribohydrolase (rxn39982_c0)
   H2O + Nicotinate D-ribonucleoside -> H+ + D-Ribose + Niacin  (cytosol)